Bifidobacterium shunt in an organism or community that the file does not name
Subsystem of output_orthofinder_from_IAI1 (PaulineGHG/aucomana), a genome-scale metabolic model of an organism or community that the file does not name. It holds 12 reactions and 23 genes.

- D-sedoheptulose 7-phosphate + D-glyceraldehyde 3-phosphate <=> D-ribose 5-phosphate + D-xylulose 5-phosphate in the cytosol. transketolase 2, thiamin-binding, encoded by (UTI89_C3323) or (UTI89_C2789 and UTI89_C4400).
- D-ribose 5-phosphate <=> D-ribulose 5-phosphate in the cytosol. ribose 5-phosphate isomerase, constitutive, encoded by UTI89_C3300.
- D-ribulose 5-phosphate <=> D-xylulose 5-phosphate in the cytosol. D-ribulose-5-phosphate 3-epimerase, encoded by UTI89_C4681 and UTI89_C3884.
- 2-phospho-D-glycerate <=> H2O + phosphoenolpyruvate in the cytosol. putative enolase/dehydratase, encoded by (UTI89_C4552) or (UTI89_C3148) or (UTI89_C1768).
- phosphoenolpyruvate + ADP + H+ => pyruvate + ATP in the cytosol. pyruvate kinase I, encoded by (UTI89_C1868) or (UTI89_C2058).
- 2-phospho-D-glycerate <=> 3-phospho-D-glycerate in the cytosol. phosphoglyceromutase 1, encoded by (UTI89_C0752) or (UTI89_C4157).
- 3-phospho-D-glycerate + ATP <=> 3-phospho-D-glyceroyl phosphate + ADP in the cytosol. phosphoglycerate kinase, encoded by UTI89_C3309.
- D-glyceraldehyde 3-phosphate + phosphate + NAD+ <=> H+ + 3-phospho-D-glyceroyl phosphate + NADH in the cytosol. glyceraldehyde-3-phosphate dehydrogenase C, encoded by (UTI89_C1975) or (UTI89_C1638).
- ATP + acetate <=> ADP + acetyl phosphate in the cytosol. phosphoribosylglycinamide formyltransferase 2, encoded by (UTI89_C3550) or (UTI89_C2052) or (UTI89_C2579).
- D-glucopyranose + ATP => D-glucopyranose 6-phosphate + ADP + H+ in the cytosol. glucokinase, encoded by UTI89_C2720.
- D-glucopyranose 6-phosphate <=> β-D-fructofuranose 6-phosphate in the cytosol. glucosephosphate isomerase, encoded by UTI89_C4593.
- D-sedoheptulose 7-phosphate + D-glyceraldehyde 3-phosphate <=> β-D-fructofuranose 6-phosphate + D-erythrose 4-phosphate in the cytosol. transaldolase A, encoded by (UTI89_C2788) or (UTI89_C0009).

Genes: UTI89_C3323, UTI89_C2789, UTI89_C4400, UTI89_C4552, UTI89_C3148, UTI89_C1768, UTI89_C0752, UTI89_C4157, UTI89_C3550, UTI89_C2052, UTI89_C2579, UTI89_C1975, UTI89_C1638, UTI89_C2720, UTI89_C1868, UTI89_C2058, UTI89_C4593, UTI89_C3309, UTI89_C3300, UTI89_C4681, UTI89_C3884, UTI89_C2788, UTI89_C0009